A KEGG organism pathway
Organism: Leishmania sp. Ghana 2012 LV757 (Eukaryotes > Protists > Euglenozoa > Kinetoplasts)
Projected from a reference pathway through KEGG orthologs, so not all of it need apply to this organism.

Reactions:
- UDP-N-acetyl-D-glucosamine + N-Acetyl-D-glucosaminyldiphosphodolichol <=> UDP + N,N'-Chitobiosyldiphosphodolichol (R05970, EC 2.4.1.141). Catalysed by beta-1,4-N-acetylglucosaminyltransferase: GH5_02612 (94178120).
- GDP-D-mannose + N,N'-Chitobiosyldiphosphodolichol <=> GDP + G00003 (R05972, EC 2.4.1.142). Catalysed by beta-1,4-mannosyltransferase: GH5_07106 (94182371).
- GDP-D-mannose + G00003 <=> GDP + G00004 (R05973, EC 2.4.1.132). Catalysed by alpha-1,3/alpha-1,6-mannosyltransferase: GH5_01956 (94177506).
- G00005 + GDP-D-mannose <=> G10526 + GDP (R06127, EC 2.4.1.131). Catalysed by alpha-1,2-mannosyltransferase: GH5_01329 (94176934).
- G10526 + GDP-D-mannose <=> G00006 + GDP (R06128, EC 2.4.1.131). Catalysed by alpha-1,2-mannosyltransferase: GH5_01329.
- GDP-D-mannose + G00004 <=> GDP + G00005 (R06238, EC 2.4.1.257). Catalysed by alpha-1,3/alpha-1,6-mannosyltransferase: GH5_01956.
- Dolichyl phosphate D-mannose + G00006 <=> Dolichyl phosphate + G10595 (R06258, EC 2.4.1.258). Catalysed by alpha-1,3-mannosyltransferase: GH5_00217 (94175868).
- Dolichyl phosphate D-mannose + G10597 <=> Dolichyl phosphate + G00007 (R06261, EC 2.4.1.261). Catalysed by alpha-1,2-mannosyltransferase: GH5_08301 (94183507).

This pathway is Various types of N-glycan biosynthesis - Leishmania sp. Ghana 2012 LV757.
KEGG pathway leis00513
Class: Metabolism > Glycan biosynthesis and metabolism
